One subsystem of 262 (emmaatlls/git_repository_emma), a genome-scale metabolic model of an organism or community that the file does not name: 7 reactions and 5 genes.
The model file names no subsystems; reactions are grouped by the subsystem or pathway that their identifiers have in BiGG, VMH, KEGG or MetaCyc, so a group may be only a fragment of its pathway.

1. A6PAG
   ATP + D-Galactose => ADP + D-Galactose 6-phosphate + H+  (cytosol)

2. CD6P
   CTP + D-Fructose 6-phosphate => CDP + D-Fructose 1,6-bisphosphate + H+  (cytosol)
   Genes: HEJEAJ_02732

3. D Fructose 1 phosphate D glyceraldehyde 3 phosphate lyase, EC 4.1.2.13
   D-Fructose 1-phosphate <=> Dihydroxyacetone phosphate + D-Glyceraldehyde  (cytosol)
   Genes: HEJEAJ_02643

4. ID6P
   D-Fructose 6-phosphate + ITP => D-Fructose 1,6-bisphosphate + H+ + IDP  (cytosol)
   Genes: HEJEAJ_02732

5. Mannose 1 phosphate guanylyltransferase, EC 2.7.7.13
   GTP + H+ + D-Mannose 1-phosphate => GDP-D-mannose + Diphosphate  (cytosol)
   Genes: HEJEAJ_00563 or HEJEAJ_00565

6. D sorbitol dehydrogenase  D fructose producing, EC 1.1.1.14, 1.1.1.15
   NAD+ + D-Sorbitol => D-Fructose + H+ + NADH  (cytosol)
   Genes: HEJEAJ_02335

7. UTP:D-fructose-6-phosphate 1-phosphotransferase EC:2.7.1.11
   D-Fructose 6-phosphate + UTP => D-Fructose 1,6-bisphosphate + H+ + UDP  (cytosol)
   Genes: HEJEAJ_02732

Subsystem: Fructose and mannose metabolism